One subsystem of GCA_025147485.1 (dienerlab/2026_strain_course), a genome-scale metabolic model of an organism or community that the file does not name: 7 reactions and 5 genes.

reaction | equation | compartment | EC | gene rule | PMID
(R)-3-Hydroxytetradecanoly-[acyl-carrier-protein]:UDP-N-acetyl-glucosamine 3-O-(3-hydroxytetradecanoyl)transferase | UDP-N-acetylglucosamine + HMA → UDP-3-O-(beta-hydroxymyristoyl)-N-acetylglucosamine + ACP | cytosol | 2.3.1.129 | - | -
UDP-3-O-[(3R)-3-hydroxymyristoyl]-N-acetylglucosamine amidohydrolase | H2O + UDP-3-O-(beta-hydroxymyristoyl)-N-acetylglucosamine ⇌ Acetate + UDP-3-O-(beta-hydroxymyristoyl)-D-glucosamine | cytosol | 3.5.1.108 | CP102263_1_1678 | -
(3R)-3-hydroxymyristoyl-[acyl-carrier protein]:UDP-3-O-[(3R)-3-hydroxymyristoyl]-alpha-D-glucosamine N-acetyltransferase | UDP-3-O-(beta-hydroxymyristoyl)-D-glucosamine + HMA → H+ + UDP-2,3-bis(3-hydroxytetradecanoyl)glucosamine + ACP | cytosol | 2.3.1.191 | CP102263_1_1679 | -
UDP-2,3-bis[(3R)-3-hydroxymyristoyl]-alpha-D-glucosamine 2,3-bis[(3R)-3-hydroxymyristoyl]-beta-D-glucosaminyl 1-phosphate phosphohydrolase | H2O + UDP-2,3-bis(3-hydroxytetradecanoyl)glucosamine → 2 H+ + UMP + Lipid X | cytosol | 3.6.1.54 | CP102263_1_492 | -
UDP-2,3-bis(3-hydroxytetradecanoyl)glucosamine:2,3-bis-(3-hydroxytetradecanoyl)-alpha-D-glucosaminyl-1-phosphate 2,3-bis(3-hydroxytetradecanoyl)-glucosaminyltransferase | UDP-2,3-bis(3-hydroxytetradecanoyl)glucosamine + Lipid X ⇌ UDP + Lipid A disaccharide | cytosol | 2.4.1.182 | CP102263_1_1527 | -
ATP:2,3,2',3'-tetrakis(3-hydroxytetradecanoyl)-D-glucosaminyl-beta-D-1,6-glucosaminyl-alpha-phosphate 4-O'-phosphotransferase | ATP + Lipid A disaccharide → H+ + ADP + Lipid IV(A) | cytosol | 2.7.1.130 | CP102263_1_1891 | -
rxn13771 | 2 H+ + 2 NADH + O2 → 2 H2O + 2 NAD | cytosol | 3.6.1.54 | CP102263_1_492 | -

Genes: CP102263_1_492, CP102263_1_1678, CP102263_1_1527, CP102263_1_1891, CP102263_1_1679

Subsystem: lipid IVA biosynthesis